One subsystem of Lactobacillus saerimneri DSM 16049 (Tjmoutinho/Lactobacillus), a genome-scale metabolic model of Ligilactobacillus saerimneri DSM 16049: 8 reactions and 5 genes.
The model file names no subsystems; reactions are grouped by the subsystem or pathway that their identifiers have in BiGG, VMH, KEGG or MetaCyc, so a group may be only a fragment of its pathway.

1. sn-Glycero-3-phosphocholine glycerophosphohydrolase, EC 3.1.4.2, 3.1.4.46
   H2O + Glycerophosphocholine => H+ + Glycerol-3-phosphate + Choline  (cytosol)
   Genes: 1122153_._5_._peg_._1695

2. sn-Glycerol-3-phosphate:NADP+ 2-oxidoreductase, EC 1.1.1.94
   NADP + Glycerol-3-phosphate <=> NADPH + H+ + Glycerone-phosphate  (cytosol)
   Genes: 1122153_._5_._peg_._568 or 1122153_._5_._peg_._568

3. sn-Glycerol-3-phosphate:NAD+ 2-oxidoreductase, EC 1.1.1.8, 1.1.1.94
   NAD + Glycerol-3-phosphate <=> NADH + H+ + Glycerone-phosphate  (cytosol)
   Genes: 1122153_._5_._peg_._568 or 1122153_._5_._peg_._568

4. sn-Glycero-3-phosphoethanolamine glycerophosphohydrolase, EC 3.1.4.2, 3.1.4.46
   H2O + Glycerophosphoethanolamine <=> H+ + Glycerol-3-phosphate + Aminoethanol  (cytosol)
   Genes: 1122153_._5_._peg_._1695

5. CTP:sn-glycerol-3-phosphate cytidylyltransferase, EC 2.7.7.39
   CTP + Glycerol-3-phosphate => PPi + CDPglycerol  (cytosol)

6. ethanolamine ammonia-lyase (acetaldehyde-forming), EC 4.3.1.7
   Aminoethanol <=> NH3 + Acetaldehyde  (cytosol)
   Genes: 1122153_._5_._peg_._8

7. ATP:choline phosphotransferase, EC 2.7.1.32
   ATP + Choline <=> ADP + H+ + Phosphocholine  (cytosol)
   Genes: 1122153_._5_._peg_._176

8. CTP:ethanolamine-phosphate cytidylyltransferase, EC 2.7.7.14
   CTP + Phosphoethanolamine <=> PPi + CDPethanolamine  (cytosol)
   Genes: 1122153_._5_._peg_._53

Genes: 1122153_._5_._peg_._8, 1122153_._5_._peg_._568, 1122153_._5_._peg_._1695, 1122153_._5_._peg_._53, 1122153_._5_._peg_._176

Subsystem: Glycerophospholipid metabolism